Organism: Mus musculus
Category: Metabolic

Description:
A triglyceride (TG, triacylglycerol, TAG, or triacylglyceride) is an ester derived from glycerol and three fatty acids. Triglycerides are the main constituents of body fat in humans and other animals, as well as vegetable fat. They are also present in the blood to enable the bidirectional transference of adipose fat and blood glucose from the liver, and are a major component of human skin oils (Wikipedia). De novo biosynthesis of triglycerides is also known as the phosphatidic acid pathway, and it is mainly associated with the liver and adipose tissue. All membrane-localized enzymes are coloured dark green in the image. First, dihydroxyacetone phosphate (or glycerone phosphate) from glycolysis is used by the cytosolic enzyme glycerol-3-phosphate dehydrogenase [NAD(+)] to synthesize sn-glycerol 3-phosphate. Second, the mitochondrial outer membrane enzyme glycerol-3-phosphate acyltransferase esterifies an acyl-group to the sn-1 position of sn-glycerol 3-phosphate to form 1-acyl-sn-glycerol 3-phosphate (lysophosphatidic acid or LPA). The next three steps are localized to the endoplasmic reticulum membrane. The enzyme 1-acyl-sn-glycerol-3-phosphate acyltransferase converts LPA into phosphatidic acid (1,2-diacyl-sn-glycerol 3-phosphate) by esterifying an acyl-group to the sn-2 position of the glycerol backbone. Next, magnesium-dependent phosphatidate phosphatase catalyzes the conversion of phosphatidic acid into diacylglycerol. Last, the enzyme diacylglycerol O-acyltransferase synthesizes triacylglycerol from diacylglycerol and a fatty acyl-CoA.

Reactions:
1. NADH + Dihydroxyacetone phosphate + Hydrogen Ion => NAD + Glycerol 3-phosphate; catalyst: Glycerol-3-phosphate dehydrogenase [NAD(+)], cytoplasmic (Gpd1)
2. Heneicosanoyl-CoA + Glycerol 3-phosphate => Coenzyme A + LPA(21:0/0:0); catalyst: Glycerol-3-phosphate acyltransferase 1, mitochondrial (Gpam)
3. Transport: LPA(21:0/0:0) [Mitochondrial Outer Membrane] => LPA(21:0/0:0) [Endoplasmic Reticulum Membrane]
4. LPA(21:0/0:0) + Pentadecanoyl-CoA => Coenzyme A + PA(21:0/15:0); catalyst: 1-acyl-sn-glycerol-3-phosphate acyltransferase beta (Agpat2)
5. Water + PA(21:0/15:0) => DG(21:0/15:0/0:0) + Phosphate; catalyst: Phosphatidate phosphatase LPIN1 (Lpin1)
6. DG(21:0/15:0/0:0) + Docosanoyl-CoA => Coenzyme A + TG(21:0/15:0/22:0); catalyst: Diacylglycerol O-acyltransferase 1 (Dgat1)

Linked pathways:
Glycolysis via Dihydroxyacetone phosphate

Proteins:
Diacylglycerol O-acyltransferase 1 (Dgat1, Q9Z2A7); Glycerol-3-phosphate acyltransferase 1, mitochondrial (Gpam, Q61586); Phosphatidate phosphatase LPIN1 (Lpin1, Q91ZP3); 1-acyl-sn-glycerol-3-phosphate acyltransferase beta (Agpat2, Q8K3K7); Glycerol-3-phosphate dehydrogenase [NAD(+)], cytoplasmic (Gpd1, P13707)

Metabolites:
Coenzyme A; DG(21:0/15:0/0:0); Dihydroxyacetone phosphate; Docosanoyl-CoA; Glycerol 3-phosphate; Heneicosanoyl-CoA; Hydrogen Ion; LPA(21:0/0:0); NAD; NADH; PA(21:0/15:0); Pentadecanoyl-CoA; Phosphate; TG(21:0/15:0/22:0); Water

Pathway: De Novo Triacylglycerol Biosynthesis TG(21:0/15:0/22:0) (SMP0101091, PW102131)